Gut microbiome atlas model msp_0385: Butanoate metabolism
Organism: [Ruminococcaceae] bacterium D16 / Clostridiales bacterium Choco116 (metagenomic species pangenome msp_0385)
13 reactions.
The model file names no subsystems; reactions are grouped by the subsystem or pathway that their identifiers have in BiGG, VMH, KEGG or MetaCyc, so a group may be only a fragment of its pathway.

1. Butanoyl-CoA:orthophosphate butanoyltransferase, EC 2.3.1.19
   Phosphate + H+ + Butyryl-CoA <-> CoA + Butanoylphosphate  (cytosol)

2. ATP:butyrate 1-phosphotransferase, EC 2.7.2.7
   ADP + Butanoylphosphate -> ATP + H+ + Butyrate  (cytosol)

3. 4-Hydroxybutanoate:NAD+ oxidoreductase, EC 1.1.1.61
   NADH + H+ + 4-Oxobutanoate -> NAD + 4-Hydroxybutanoate  (cytosol)

4. acetyl-CoA: 4-hydroxybutanoate CoA transferase, EC 2.8.3.-
   Acetyl-CoA + 4-Hydroxybutanoate <-> Acetate + 4-Hydroxybutyryl-CoA  (cytosol)

5. (E)-Glutaconate CoA-transferase, EC 2.8.3.12
   Acetyl-CoA + 2-Hydroxyglutarate <-> Acetate + 2-Hydroxyglutaryl-CoA  (cytosol)

6. 4-hydroxybutyryl-CoA dehydratase, EC 4.2.1.120
   4-Hydroxybutyryl-CoA <-> H2O + 3-Butenoyl-CoA  (cytosol)

7. Vinylacetyl-CoA delta3-delta2-isomerase, EC 5.3.3.3
   3-Butenoyl-CoA <-> Crotonyl-CoA  (cytosol)

8. Acetoin:NAD+ oxidoreductase, EC 1.1.1.5, 1.1.1.4
   NADH + H+ + DTYL -> NAD + ACTN  (cytosol)

9. (S,S)-Butane-2,3-diol:NAD+ oxidoreductase, EC 1.1.1.76
   NADH + H+ + ACTN -> NAD + (S,S)-2,3-Butanediol  (cytosol)

10. (R,R)-Butane-2,3-diol:NAD+ oxidoreductase, EC 1.1.1.4
   NAD + BDOH <-> NADH + H+ + ACTN  (cytosol)

11. rxn02527, EC 1.1.1.-
   NADH + H+ + Butanal -> NAD + n-Butanol  (cytosol)

12. rxn02528, EC 1.1.1.-
   NADPH + H+ + Butanal <-> NADP + n-Butanol  (cytosol)

13. 3-Butyn-1-al:NAD+ oxidoreductase, EC 1.2.1.3
   H2O + NAD + 3-Butyn-1-al -> NADH + 2 H+ + 3-Butynoate  (cytosol)